SRR9205572.asm1 (Gibbons-Lab/2021_microbiome_course_data): Other Amino Acid Metabolism
Organism: an organism or community that the file does not name
3 reactions and 2 genes.
The model file names no subsystems; reactions are grouped by the subsystem or pathway that their identifiers have in BiGG, VMH, KEGG or MetaCyc, so a group may be only a fragment of its pathway.

reaction | equation | compartment | EC | gene rule | PMID
Amidase | Acetamide + H2O => Acetate + Ammonium | cytosol | 3.5.1.4 | k141_39_193 | -
Choline dehydrogenase | Choline + NAD+ => Betaine aldehyde + H+ + NADH | cytosol | 1.1.1.1 | k141_66_168 | -
NH4OH dissociation | H+ + Ammonium hydroxide <=> H2O + Ammonium | cytosol | - | - | -

Genes: k141_39_193, k141_66_168